Oxidative Phosphorylation in Persephonella marina EX-H1
Subsystem of KBase model GCF_000021565.1, a genome-scale metabolic model of Persephonella marina EX-H1. It holds 13 reactions and 19 genes.
The model file names no subsystems; reactions are grouped by the subsystem or pathway that their identifiers have in BiGG, VMH, KEGG or MetaCyc, so a group may be only a fragment of its pathway.

- 2 H+ [cytosol] + H2 [cytosol] + Ubiquinone-8 [cytosol] → 2 H+ [extracellular space] + Ubiquinol-8 [cytosol]. hydrogenase (ubiquinone-8: 2 protons) (EC 1.18.99.1), encoded by PERMA_RS04550 and PERMA_RS04555.
- FADH2 + Ubiquinone-8 → FAD + H+ + Ubiquinol-8 in the cytosol. succinate dehyrdogenase, encoded by PERMA_RS08650 and PERMA_RS01785 and PERMA_RS06875.
- NADH + H+ + 2-Demethylmenaquinone 8 → NAD + 2-Demethylmenaquinol 8 in the cytosol. quinone reductase (EC 1.6.5.2, 1.6.5.3), encoded by PERMA_RS00690 and PERMA_RS08665.
- NADH [cytosol] + 3.8 H+ [cytosol] + 2-Demethylmenaquinone 8 [cytosol] ⇌ NAD [cytosol] + 2.8 H+ [extracellular space] + 2-Demethylmenaquinol 8 [cytosol]. NADH dehydrogenase (demethylmenaquinone-8 & 2.8 protons) (EC 1.6.5.3), encoded by PERMA_RS05015.
- H+ [cytosol] + (CH3)3NO [cytosol] + 2-Demethylmenaquinol 8 [extracellular space] ⇌ H2O [cytosol] + (CH3)3N [cytosol] + 2-Demethylmenaquinone 8 [extracellular space]. Trimethylamine N-oxide reductase (demethylmenaquinol 8), encoded by PERMA_RS07225.
- H+ [cytosol] + (CH3)3NO [cytosol] + Menaquinol 8 [extracellular space] ⇌ H2O [cytosol] + (CH3)3N [cytosol] + Menaquinone 8 [extracellular space]. Trimethylamine N-oxide reductase (menaquinol 8), encoded by PERMA_RS07225.
- 2 H+ [cytosol] + Nitrate [cytosol] + Ubiquinol-8 [cytosol] → H2O [cytosol] + 2 H+ [extracellular space] + Nitrite [cytosol] + Ubiquinone-8 [cytosol]. Nitrate reductase (Ubiquinol-8) (EC 1.7.99.4), encoded by (PERMA_RS03270 and PERMA_RS03275) or PERMA_RS01475 or (PERMA_RS04975 and PERMA_RS01485 and PERMA_RS01480 and PERMA_RS01490).
- 2 H+ [cytosol] + Nitrate [cytosol] + Menaquinol 8 [cytosol] ⇌ H2O [cytosol] + 2 H+ [extracellular space] + Nitrite [cytosol] + Menaquinone 8 [cytosol]. Nitrate reductase (Menaquinol-8), encoded by (PERMA_RS03270 and PERMA_RS03275) or PERMA_RS01475.
- NADH + H+ + Menaquinone 8 → NAD + Menaquinol 8 in the cytosol. NADH dehydrogenase (menaquinone-8 & 0 protons) (EC 1.6.5.3), encoded by PERMA_RS00690 and PERMA_RS08665.
- 0.5 O2 [cytosol] + 2 H+ [cytosol] + Menaquinol 8 [cytosol] → H2O [cytosol] + 2 H+ [extracellular space] + Menaquinone 8 [cytosol]. cytochrome oxidase bd (menaquinol-8: 2 protons), encoded by PERMA_RS02930 or PERMA_RS02925 or PERMA_RS01780.
- NADH [cytosol] + 3 H+ [cytosol] + Menaquinone 8 [cytosol] → NAD [cytosol] + 2 H+ [extracellular space] + Menaquinol 8 [cytosol]. NADH dehydrogenase (menaquinone-8 & 2 protons) (EC 1.6.5.3), encoded by PERMA_RS05015.
- 2 H+ [cytosol] + H2 [cytosol] + Menaquinone 8 [cytosol] → 2 H+ [extracellular space] + Menaquinol 8 [cytosol]. Hydrogenase (menaquinone8: 2 protons) (EC 1.18.99.1), encoded by PERMA_RS04550 and PERMA_RS04555.
- 2 H+ [cytosol] + H2 [cytosol] + 2-Demethylmenaquinone 8 [cytosol] → 2 H+ [extracellular space] + 2-Demethylmenaquinol 8 [cytosol]. Hydrogenase (Demethylmenaquinone-8: 2 protons) (EC 1.18.99.1), encoded by PERMA_RS04550 and PERMA_RS04555.